Pantothenate and CoA biosynthesis in Lactobacillus gasseri
Subsystem of Lactobacillus gasseri strain 4M13 (Tjmoutinho/Lactobacillus), a genome-scale metabolic model of Lactobacillus gasseri. It holds 9 reactions and 4 genes.
The model file names no subsystems; reactions are grouped by the subsystem or pathway that their identifiers have in BiGG, VMH, KEGG or MetaCyc, so a group may be only a fragment of its pathway.

reaction | equation | compartment | EC | gene rule | PMID
rxn12510_c: ATP:pantothenate 4'-phosphotransferase | ATP + PAN <=> ADP + H+ + 4-phosphopantothenate | cytosol | 2.7.1.33 | 1596__SBML_DOT6SBML_DOT__peg_._1197 or 1596__SBML_DOT6SBML_DOT__peg_._1197 | -
rxn09177_c: (R)-4'-Phosphopantothenate:L-cysteine ligase | CTP + L-Cysteine + 4-phosphopantothenate => PPi + CMP + 2 H+ + (R)-4'-Phosphopantothenoyl-L-cysteine | cytosol | 6.3.2.5 | 1596__SBML_DOT6SBML_DOT__peg_._1535 | -
rxn03047_c: ATP:pantothenate 4'-phosphotransferase | ATP + N-Pantothenoylcysteine <=> ADP + H+ + (R)-4'-Phosphopantothenoyl-L-cysteine | cytosol | 2.7.1.33 | 1596__SBML_DOT6SBML_DOT__peg_._1197 | -
rxn02341_c: N-[(R)-4'-Phosphopantothenoyl]-L-cysteine carboxy-lyase | H+ + (R)-4'-Phosphopantothenoyl-L-cysteine => CO2 + Phosphopantetheine | cytosol | 4.1.1.36 | 1596__SBML_DOT6SBML_DOT__peg_._1535 and 1596__SBML_DOT6SBML_DOT__peg_._1535 | -
rxn02175_c: ATP:pantetheine-4'-phosphate adenylyltransferase | ATP + Phosphopantetheine <=> PPi + Dephospho-CoA | cytosol | 2.7.7.3 | 1596__SBML_DOT6SBML_DOT__peg_._1638 | -
rxn00100_c: ATP:dephospho-CoA 3'-phosphotransferase | ATP + Dephospho-CoA => ADP + CoA + H+ | cytosol | 2.7.1.24 | 1596__SBML_DOT6SBML_DOT__peg_._1391 | -
rxn02128_c: ATP:pantothenate 4'-phosphotransferase | ATP + Pantetheine <=> ADP + H+ + Phosphopantetheine | cytosol | 2.7.1.33, 2.7.1.34 | 1596__SBML_DOT6SBML_DOT__peg_._1197 | -
rxn06022_c: [Acyl-carrier-protein] 4'-pantetheine-phosphohydrolase | 2 H+ + Phosphopantetheine + apo-ACP => H2O + ACP | cytosol | 3.1.4.14 | - | -
rxn12512_c: (R)-4'-Phosphopantothenate:L-cysteine ligase | ATP + L-Cysteine + 4-phosphopantothenate => PPi + AMP + 2 H+ + (R)-4'-Phosphopantothenoyl-L-cysteine | cytosol | 6.3.2.5, 6.3.2.51 | 1596__SBML_DOT6SBML_DOT__peg_._1535 | -

Genes: 1596__SBML_DOT6SBML_DOT__peg_._1535, 1596__SBML_DOT6SBML_DOT__peg_._1391, 1596__SBML_DOT6SBML_DOT__peg_._1638, 1596__SBML_DOT6SBML_DOT__peg_._1197